One subsystem of Bacteria_sp_5 (MetabioinfomicsLab/Sanguineti_2025_code), a genome-scale metabolic model of an organism or community that the file does not name: 7 reactions and 2 genes.

1. glutathione gamma-glutamylaminopeptidase, EC 3.4.19.13
   H2O + GSH → L-Glutamate + Cys-Gly  (cytosol)
   Genes: mca_mca_bin_89263_contig_100947_256_1719
   KEGG R00494; MetaNetX MNXR100136

2. L-Cysteine hydrogen-sulfide-lyase (deaminating; pyruvate-forming), EC 4.4.1.8, 4.4.1.13
   H2O + L-Cysteine → H+ + Pyruvate + NH3 + H2S  (cytosol)
   KEGG R00782; MetaNetX MNXR96994

3. L-Cystine L-Cysteine-lyase (deaminating), EC 4.4.1.8, 4.4.1.13
   H2O + L-Cystine ⇌ Pyruvate + NH3 + Thiocysteine  (cytosol)
   KEGG R02408; MetaNetX MNXR96943

4. Cystathionine L-homocysteine-lyase (deaminating), EC 4.4.1.8, 4.4.1.13
   H2O + Cystathionine → Pyruvate + NH3 + Homocysteine  (cytosol)
   Genes: mca_mca_bin_89263_contig_150162_1145_3

5. Selenocystathionine L-homocysteine-lyase (deaminating), EC 4.4.1.8, 4.4.1.13
   H2O + Selenocystathionine → Pyruvate + NH3 + Selenohomocysteine  (cytosol)
   Genes: mca_mca_bin_89263_contig_150162_1145_3
   KEGG R04941; MetaNetX MNXR104316

6. RS-CH2-CH(NH3+)COO- thiol-lyase (deaminating), EC 4.4.1.8, 4.4.1.13
   H2O + H+ + S-Aryl-L-cysteine → Pyruvate + NH3 + RSH  (cytosol)
   Genes: mca_mca_bin_89263_contig_150162_1145_3
   KEGG R03528; MetaNetX MNXR108231

7. L-cystathionine L-homocysteine-lyase (deaminating; pyruvate-forming), EC 4.4.1.8, 4.4.1.13
   H2O + (2R)-2-azaniumyl-4-{[(2R)-2-azaniumyl-2-carboxylatoethyl]sulfanyl}butanoate → Pyruvate + NH3 + Homocysteine  (cytosol)
   Genes: mca_mca_bin_89263_contig_150162_1145_3

Genes: mca_mca_bin_89263_contig_100947_256_1719, mca_mca_bin_89263_contig_150162_1145_3

Subsystem: felinine and 3-methyl-3-sulfanylbutan-1-ol biosynthesis